Reactions with no subsystem in Cytophaga hutchinsonii ATCC 33406 (part 2 of 2)
Subsystem of KBase model GCF_000014145.1, a genome-scale metabolic model of Cytophaga hutchinsonii ATCC 33406. It holds 204 reactions and 184 genes.

- 8-methyl-3-hydroxy-decanoyl-ACP → H2O + 8-methyl-trans-dec-2-enoyl-ACP in the cytosol. 8-methyl-3-hydroxy-decanoyl-ACP hydro-lyase (EC 4.2.1.0), no gene assigned.
- NADH + H+ + 8-methyl-trans-dec-2-enoyl-ACP → NAD + 8-methyl-decanoyl-ACP in the cytosol. 8-methyl-trans-dec-2-enoyl-ACP:NAD+ oxidoreductase (A-specific) (EC 1.3.1.0), encoded by CHU_RS14635 and CHU_RS05325.
- Malonyl-acyl-carrierprotein- + 8-methyl-decanoyl-ACP → CO2 + ACP + 10-methyl-3-oxo-dodecanoyl-ACP in the cytosol. 8-methyl-decanoyl-ACP:malonyl-[acyl-carrier-protein] C-acyltransferase (decarboxylating) (EC 2.3.1.0), encoded by CHU_RS01940 and CHU_RS13925 and CHU_RS06800 and CHU_RS07900 and CHU_RS09260 and CHU_RS07715 and CHU_RS10320 and CHU_RS10335.
- NADPH + H+ + 10-methyl-3-oxo-dodecanoyl-ACP ⇌ NADP + 10-methyl-3-hydroxy-dodecanoyl-ACP in the cytosol. 10-methyl-3-oxo-dodecanoyl-ACP:NADP+ oxidoreductase (EC 1.1.1.0), encoded by CHU_RS10330 and CHU_RS01665 and CHU_RS10315 and CHU_RS10360 and CHU_RS05300 and CHU_RS01935.
- 10-methyl-3-hydroxy-dodecanoyl-ACP → H2O + 10-methyl-trans-dodec-2-enoyl-ACP in the cytosol. 10-methyl-3-hydroxy-dodecanoyl-ACP hydro-lyase (EC 4.2.1.0), no gene assigned.
- NADH + H+ + 10-methyl-trans-dodec-2-enoyl-ACP → NAD + 10-methyl-dodecanoyl-ACP in the cytosol. 10-methyl-trans-dodec-2-enoyl-ACP:NAD+ oxidoreductase (A-specific) (EC 1.3.1.0), encoded by CHU_RS14635 and CHU_RS05325.
- Malonyl-acyl-carrierprotein- + 10-methyl-dodecanoyl-ACP → CO2 + ACP + 12-methyl-3-oxo-tetra-decanoyl-ACP in the cytosol. 10-methyl-dodecanoyl-ACP:malonyl-[acyl-carrier-protein] C-acyltransferase (decarboxylating) (EC 2.3.1.0), encoded by CHU_RS01940 and CHU_RS13925 and CHU_RS06800 and CHU_RS07900 and CHU_RS09260 and CHU_RS07715 and CHU_RS10320 and CHU_RS10335.
- NADPH + H+ + 12-methyl-3-oxo-tetra-decanoyl-ACP ⇌ NADP + 12-methyl-3-hydroxy-tetra-decanoyl-ACP in the cytosol. 12-methyl-3-oxo-tetra-decanoyl-ACP:NADP+ oxidoreductase (EC 1.1.1.0), encoded by CHU_RS10330 and CHU_RS01665 and CHU_RS10315 and CHU_RS10360 and CHU_RS05300 and CHU_RS01935.
- 12-methyl-3-hydroxy-tetra-decanoyl-ACP → H2O + 12-methyl-trans-tetra-dec-2-enoyl-ACP in the cytosol. 12-methyl-3-hydroxy-tetra-decanoyl-ACP hydro-lyase (EC 4.2.1.0), no gene assigned.
- NADH + H+ + 12-methyl-trans-tetra-dec-2-enoyl-ACP → NAD + 12-methyl-tetra-decanoyl-ACP in the cytosol. 12-methyl-trans-tetra-dec-2-enoyl-ACP:NAD+ oxidoreductase (A-specific) (EC 1.3.1.0), encoded by CHU_RS14635 and CHU_RS05325.
- Malonyl-acyl-carrierprotein- + 12-methyl-tetra-decanoyl-ACP → CO2 + ACP + 14-methyl-3-oxo-hexa-decanoyl-ACP in the cytosol. 12-methyl-tetra-decanoyl-ACP:malonyl-[acyl-carrier-protein] C-acyltransferase (decarboxylating) (EC 2.3.1.0), encoded by CHU_RS01940 and CHU_RS13925 and CHU_RS06800 and CHU_RS07900 and CHU_RS09260 and CHU_RS07715 and CHU_RS10320 and CHU_RS10335.
- NADPH + H+ + 14-methyl-3-oxo-hexa-decanoyl-ACP ⇌ NADP + 14-methyl-3-hydroxy-hexa-decanoyl-ACP in the cytosol. 14-methyl-3-oxo-hexa-decanoyl-ACP:NADP+ oxidoreductase (EC 1.1.1.0), encoded by CHU_RS10330 and CHU_RS01665 and CHU_RS05300 and CHU_RS10315 and CHU_RS10360 and CHU_RS01935.
- 14-methyl-3-hydroxy-hexa-decanoyl-ACP → H2O + 14-methyl-trans-hexa-dec-2-enoyl-ACP in the cytosol. 14-methyl-3-hydroxy-hexa-decanoyl-ACP hydro-lyase (EC 4.2.1.0), no gene assigned.
- NADH + H+ + 14-methyl-trans-hexa-dec-2-enoyl-ACP → NAD + 14-methyl-hexa-decanoyl-ACP in the cytosol. 14-methyl-trans-hexa-dec-2-enoyl-ACP:NAD+ oxidoreductase (A-specific) (EC 1.3.1.0), encoded by CHU_RS14635 and CHU_RS05325.
- 24 UDP-N-acetylglucosamine + Anteisoheptadecanoyllipoteichoic acid (n=24), linked, unsubstituted ⇌ 24 UDP + Anteisoheptadecanoyllipoteichoic acid (n=24), linked, N-acetyl-D-glucosamine in the cytosol. anteisoheptadecanoyl-lipoteichoic acid synthesis (n=24), linked, N-acetylglucosamine substituted (EC 2.7.8.-), encoded by CHU_RS00880 and CHU_RS14045.
- Citrate ⇌ Isocitrate in the cytosol. citrate hydroxymutase (EC 4.2.1.3), encoded by CHU_RS10850.
- → DNA replication in the cytosol. DNA replication, encoded by CHU_RS17690 and CHU_RS07560 and CHU_RS04505 and CHU_RS07975 and CHU_RS07855 and CHU_RS14620 and CHU_RS00725 and CHU_RS07540 and CHU_RS07480 and CHU_RS06000 and CHU_RS11410 and CHU_RS17895 and CHU_RS00475 and CHU_RS12635 and CHU_RS08195 and CHU_RS07745 and CHU_RS02445 and CHU_RS06390 and CHU_RS15895 and CHU_RS06880.
- H2O + gly-asp-L ⇌ Glycine + L-Aspartate in the cytosol. aminopeptidase (EC 3.4.13.18), encoded by CHU_RS11475 and CHU_RS15270.
- H2O + Gly-Phe ⇌ Glycine + L-Phenylalanine in the cytosol. Gly-Phe aminopeptidase (EC 3.4.11.2), encoded by CHU_RS11475 and CHU_RS15270.
- H2O + L-alanylglycine ⇌ Glycine + L-Alanine in the cytosol. aminopeptidase (EC 3.4.13.18), encoded by CHU_RS11475 and CHU_RS15270.
- H2O + Gly-Tyr ⇌ Glycine + L-Tyrosine in the cytosol. Gly-Try aminopeptidase (EC 3.4.11.2), encoded by CHU_RS11475 and CHU_RS15270.
- H2O + Gly-Gln ⇌ Glycine + L-Glutamine in the cytosol. aminopeptidase (EC 3.4.13.18), encoded by CHU_RS11475 and CHU_RS15270.
- H2O + Gly-Cys ⇌ Glycine + L-Cysteine in the cytosol. Gly-Cys aminopeptidase (EC 3.4.11.2), encoded by CHU_RS11475 and CHU_RS15270.
- H2O + gly-glu-L ⇌ L-Glutamate + Glycine in the cytosol. methionyl aminopeptidase, encoded by CHU_RS11475 and CHU_RS15270.
- ATP + L-Glutamate + 10-Formyltetrahydrofolate → ADP + Phosphate + H+ + 10-Formyl-THF-L-glutamate in the cytosol. 10-Formyltetrahydrofolate:L-glutamate ligase (ADP-forming) (EC 6.3.2.12, 6.3.2.17), encoded by CHU_RS07505.
- H2O + ala-L-glu-L ⇌ L-Glutamate + L-Alanine in the cytosol. methionyl aminopeptidase, encoded by CHU_RS11475 and CHU_RS15270.
- 2-Oxoglutarate + 4-Hydroxy-L-glutamate ⇌ L-Glutamate + 4-Hydroxy-2-oxoglutarate in the cytosol. 4-Hydroxy-L-glutamate:2-oxoglutarate aminotransferase (EC 2.6.1.23), encoded by CHU_RS04825 and CHU_RS03755 and CHU_RS03850 and CHU_RS03415.
- H2O + ala-L-Thr-L ⇌ L-Alanine + L-Threonine in the cytosol. methionyl aminopeptidase, encoded by CHU_RS11475 and CHU_RS15270.
- H2O + Ala-Gln ⇌ L-Alanine + L-Glutamine in the cytosol. aminopeptidase (EC 3.4.13.18), encoded by CHU_RS11475 and CHU_RS15270.
- H2O + ala-L-asp-L ⇌ L-Alanine + L-Aspartate in the cytosol. aminopeptidase (EC 3.4.13.18), encoded by CHU_RS11475 and CHU_RS15270.
- H2O + Ala-His ⇌ L-Alanine + L-Histidine in the cytosol. aminopeptidase (EC 3.4.13.18), encoded by CHU_RS11475 and CHU_RS15270.
- H2O + H+ + met-L-ala-L ⇌ L-Alanine + L-Methionine in the cytosol. methionyl aminopeptidase, encoded by CHU_RS11475 and CHU_RS15270.
- H2O + Gly-Met ⇌ Glycine + L-Methionine in the cytosol. aminopeptidase (EC 3.4.13.18), encoded by CHU_RS11475 and CHU_RS15270.
- H2O + Gly-Leu ⇌ Glycine + L-Leucine in the cytosol. Gly-Leu aminopeptidase (EC 3.4.11.2), encoded by CHU_RS11475 and CHU_RS15270.
- H2O + gly-asn-L ⇌ Glycine + L-Asparagine in the cytosol. methionyl aminopeptidase, encoded by CHU_RS11475 and CHU_RS15270.
- O2 + L-Phenylalanine + Tetrahydrobiopterin → L-Tyrosine + 4a-Hydroxytetrahydrobiopterin in the cytosol. L-phenylalanine,tetrahydrobiopterin:oxygen oxidoreductase(4-hydroxylating) (EC 1.14.16.1), encoded by CHU_RS14705.
- 4a-Hydroxytetrahydrobiopterin ⇌ H2O + Dihydrobiopterin in the cytosol. 4a-hydroxytetrahydrobiopterin hydro-lyase (EC 4.2.1.96), encoded by CHU_RS16470.
- S-Adenosyl-homocysteine + H+ + 5-Methyltetrahydropteroyltri-L-glutamate ⇌ S-Adenosyl-L-methionine + Tetrahydropteroyltri-L-glutamate in the cytosol. Methyltransferase (EC 2.1.1.-), encoded by CHU_RS16150.
- S-Adenosyl-L-methionine + Putrescine → CO2 + 5-Methylthioadenosine + Spermidine in the cytosol. Spermidine synthase, no gene assigned.
- H+ + 5-Methylthioadenosine + L-Homoserine → H2O + S-Adenosyl-L-methionine in the cytosol. S-Adenosyl-L-methionine hydrolase (EC 3.3.1.2), no gene assigned.
- NAD + TTP ⇌ NADP + H+ + dTDP in the cytosol. NAD kinase (dTTP) (EC 2.7.1.23), encoded by CHU_RS16570.
- 24 UDP-N-acetylglucosamine + Palmitoyllipoteichoic acid (n=24), linked, unsubstituted ⇌ 24 UDP + Palmitoyllipoteichoic acid (n=24), linked, N-acetyl-D-glucosamine in the cytosol. palmitoyl-lipoteichoic acid synthesis (n=24), linked, N-acetylglucosamine substituted (EC 2.7.8.-), encoded by CHU_RS00880 and CHU_RS14045.
- H2O + gly-pro-L → Glycine + L-Proline in the cytosol. methionyl aminopeptidase, encoded by CHU_RS11475 and CHU_RS15270.
- O2 + 2 2-Methylbutyryl-CoA → 2 H2O + 2 Tiglyl-CoA in the cytosol. (S)-2-methylbutanoyl-CoA:oxygen 2,3-oxidoreductase (EC 1.3.99.2), encoded by CHU_RS16510 and CHU_RS17420 and CHU_RS18585.
- ATP + CoA + fa4 → PPi + AMP + fa4coa in the cytosol. FACOAL150(anteiso) (EC 6.2.1.3), encoded by CHU_RS17450.
- 24 UDP-N-acetylglucosamine + Anteisopentadecanoyllipoteichoic acid (n=24), linked, unsubstituted ⇌ 24 UDP + Anteisopentadecanoyllipoteichoic acid (n=24), linked, N-acetyl-D-glucosamine in the cytosol. anteisopentadecanoyl-lipoteichoic acid synthesis (n=24), linked, N-acetylglucosamine substituted (EC 2.7.8.-), encoded by CHU_RS00880 and CHU_RS14045.
- ATP + H2CO3 + AIR → ADP + Phosphate + H+ + 5'-Phosphoribosyl-4-carboxy-5-aminoimidazole in the cytosol. NCAIR synthetase and NCAIR mutase, encoded by CHU_RS18140 and CHU_RS18145.
- NADH + H+ + 14-methyl-trans-pentadec-2-enoyl-ACP → NAD + 14-methyl-pentadecanoyl-ACP in the cytosol. 14-methyl-trans-pentadec-2-enoyl-ACP:NAD+ oxidoreductase (A-specific) (EC 1.3.1.0), encoded by CHU_RS14635 and CHU_RS05325.
- H2O + AIR ⇌ 0.5 O2 + Phosphate + H+ + Glycolaldehyde + Toxopyrimidine in the cytosol. 4-amino-5-hydroxymethyl-2-methylpyrimidine synthetase, encoded by CHU_RS01250.
- Acetyl-CoA + Carboxybiotin-carboxyl-carrier protein → Malonyl-CoA + Holo-[carboxylase] in the cytosol. Acetyl-CoA:carbon-dioxide ligase (ADP-forming) (EC 6.4.1.2), encoded by CHU_RS07395 and CHU_RS15965.
- NADH + H+ + 10-methyl-trans-undec-2-enoyl-ACP → NAD + 10-methyl-undecanoyl-ACP in the cytosol. 10-methyl-trans-undec-2-enoyl-ACP:NAD+ oxidoreductase (A-specific) (EC 1.3.1.0), encoded by CHU_RS14635 and CHU_RS05325.
- Malonyl-acyl-carrierprotein- + 10-methyl-undecanoyl-ACP → CO2 + ACP + 12-methyl-3-oxo-tridecanoyl-ACP in the cytosol. 10-methyl-undecanoyl-ACP:malonyl-[acyl-carrier-protein] C-acyltransferase (decarboxylating) (EC 2.3.1.0), encoded by CHU_RS01940 and CHU_RS13925 and CHU_RS06800 and CHU_RS07900 and CHU_RS09260 and CHU_RS07715 and CHU_RS10320 and CHU_RS10335.
- NADPH + H+ + 12-methyl-3-oxo-tridecanoyl-ACP ⇌ NADP + 12-methyl-3-hydroxy-tridecanoyl-ACP in the cytosol. 12-methyl-3-oxo-tridecanoyl-ACP:NADP+ oxidoreductase (EC 1.1.1.0), encoded by CHU_RS10330 and CHU_RS01665 and CHU_RS05300 and CHU_RS10315 and CHU_RS10360 and CHU_RS01935.
- NADH + H+ + 6-methyl-trans-hept-2-enoyl-ACP → NAD + 6-methyl-heptanoyl-ACP in the cytosol. 6-methyl-trans-hept-2-enoyl-ACP:NAD+ oxidoreductase (A-specific) (EC 1.3.1.0), encoded by CHU_RS14635 and CHU_RS05325.
- Malonyl-acyl-carrierprotein- + 6-methyl-heptanoyl-ACP → CO2 + ACP + 8-methyl-3-oxo-nonanoyl-ACP in the cytosol. 6-methyl-heptanoyl-ACP:malonyl-[acyl-carrier-protein] C-acyltransferase (decarboxylating) (EC 2.3.1.0), encoded by CHU_RS01940 and CHU_RS13925 and CHU_RS06800 and CHU_RS07900 and CHU_RS09260 and CHU_RS07715 and CHU_RS10320 and CHU_RS10335.
- NADPH + H+ + 8-methyl-3-oxo-nonanoyl-ACP ⇌ NADP + 8-methyl-3-hydroxy-nonanoyl-ACP in the cytosol. 8-methyl-3-oxo-nonanoyl-ACP:NADP+ oxidoreductase (EC 1.1.1.0), encoded by CHU_RS10330 and CHU_RS01665 and CHU_RS05300 and CHU_RS10315 and CHU_RS10360 and CHU_RS01935.
- H+ + dATP + GMP ⇌ GDP + dADP in the cytosol. guanylate kinase (GMP:dATP), encoded by CHU_RS02965.
- → RNA transcription in the cytosol. RNA transcription, encoded by CHU_RS12340 and CHU_RS15245 and CHU_RS16635 and CHU_RS00485 and CHU_RS08720 and CHU_RS06795 and CHU_RS15405 and CHU_RS00605 and CHU_RS15410.
- O2 + 4 H+ + 4 Cytochrome c2+ ⇌ 2 H2O + 4 Cytochrome c3+ in the cytosol. Ferrocytochrome-c:oxygen oxidoreductase (EC 1.7.2.1, 1.9.3.1), encoded by CHU_RS05550 or CHU_RS10750 or CHU_RS10770 or CHU_RS10765 or CHU_RS10745 or CHU_RS05540 or CHU_RS05540.
- H2O + NAD + Aminoacetaldehyde → NADH + Glycine + 2 H+ in the cytosol. aldehyde dehydrogenase (aminoacetaldehyde, NAD), encoded by CHU_RS06575.
- H2O + Ala-Leu → L-Alanine + L-Leucine in the cytosol. aminopeptidase (EC 3.4.13.18), encoded by CHU_RS11475 and CHU_RS15270.
- ATP + CoA + fa12 → PPi + AMP + fa12coa in the cytosol. FACOAL170(anteiso) (EC 6.2.1.3), encoded by CHU_RS17450.
- → Protein biosynthesis in the cytosol. Protein biosynthesis, encoded by CHU_RS15330 and CHU_RS14775 and CHU_RS16515 and CHU_RS15380 and CHU_RS15260 and CHU_RS15425 and CHU_RS12610 and CHU_RS13760 and CHU_RS15340 and CHU_RS07675 and CHU_RS02260 and CHU_RS15315 and CHU_RS16620 and CHU_RS15360 and CHU_RS15255 and CHU_RS15320 and CHU_RS00565 and CHU_RS15415 and CHU_RS07475 and CHU_RS16400 and CHU_RS00610 and CHU_RS15250 and CHU_RS07995 and CHU_RS17850 and CHU_RS15290 and CHU_RS03205 and CHU_RS15300 and CHU_RS15280 and CHU_RS00595 and CHU_RS12605 and CHU_RS15285 and CHU_RS05500 and CHU_RS13015 and CHU_RS15295 and CHU_RS03640 and CHU_RS15240 and CHU_RS08730 and CHU_RS15395 and CHU_RS14770 and CHU_RS15350 and CHU_RS09050 and CHU_RS15820 and CHU_RS07040 and CHU_RS07640 and CHU_RS15470 and CHU_RS15370 and CHU_RS17495 and CHU_RS15345 and CHU_RS02265 and CHU_RS13090 and CHU_RS15355 and CHU_RS02435 and CHU_RS14675 and CHU_RS08010 and CHU_RS06270 and CHU_RS11845 and CHU_RS04880 and CHU_RS03200 and CHU_RS07045 and CHU_RS15420 and CHU_RS15365 and CHU_RS14765 and CHU_RS08005 and CHU_RS15310 and CHU_RS15390 and CHU_RS15305 and CHU_RS15375 and CHU_RS00130 and CHU_RS15335 and CHU_RS12615 and CHU_RS15325.
- H2O + Adenosine 3-5-bisphosphate → Phosphate + AMP in the cytosol. Adenosine 3',5'-bisphosphate 3'-phosphohydrolase (EC 3.1.3.7), encoded by CHU_RS03150.
- ALCTT ⇌ 2-Oxo-3-hydroxyisovalerate in the cytosol. 2-Acetolactate methylmutase (EC 5.4.99.3), encoded by CHU_RS05590.
- hexadecanoyl-acp + Malonyl-acyl-carrierprotein- → CO2 + ACP + 3-Oxooctodecanoyl-ACP in the cytosol. 3-Oxooctodecanoyl-ACP:malonyl-[acyl-carrier-protein] C-acyltransferase (decarboxylating) (EC 2.3.1.0), encoded by CHU_RS01940 and CHU_RS13925 and CHU_RS06800 and CHU_RS07900 and CHU_RS09260 and CHU_RS07715 and CHU_RS10320 and CHU_RS10335.
- NADPH + H+ + 3-Oxooctodecanoyl-ACP ⇌ NADP + 3-Hydroxyoctodecanoyl-ACP in the cytosol. 3-Hydroxyoctodecanoyl-ACP:NADP+ oxidoreductase (EC 1.1.1.0), encoded by CHU_RS10330 and CHU_RS01665 and CHU_RS05300 and CHU_RS10315 and CHU_RS10360 and CHU_RS01935.
- 24 UDP-N-acetylglucosamine + Isopentadecanoyllipoteichoic acid (n=24), linked, unsubstituted ⇌ 24 UDP + Isopentadecanoyllipoteichoic acid (n=24), linked, N-acetyl-D-glucosamine in the cytosol. isopentadecanoyl-lipoteichoic acid synthesis (n=24), linked, N-acetylglucosamine substituted (EC 2.7.8.-), encoded by CHU_RS00880 and CHU_RS14045.
- H2O + 5-Hydroxyisourate → CO2 + H+ + (R)-Allantoin in the cytosol. rxn04132, no gene assigned.
- D-mannose-6-phosphate ⇌ D-fructose-6-phosphate in the cytosol. D-mannose-6-phosphate aldose-ketose-isomerase (EC 5.3.1.8), encoded by CHU_RS02330.
- D-glucose-6-phosphate ⇌ D-fructose-6-phosphate in the cytosol. D-glucose-6-phosphate aldose-ketose-isomerase (EC 5.3.1.9), encoded by CHU_RS02355.
- 3 H2O + H2S + 3 Oxidizedferredoxin ⇌ 6 H+ + Sulfite + 3 Reducedferredoxin in the cytosol. sulphite reductase (EC 1.8.7.1), encoded by CHU_RS12835.
- 24 UDP-N-acetylglucosamine + Isoheptadecanoyllipoteichoic acid (n=24), linked, unsubstituted ⇌ 24 UDP + Isoheptadecanoyllipoteichoic acid (n=24), linked, N-acetyl-D-glucosamine in the cytosol. isoheptadecanoyl-lipoteichoic acid synthesis (n=24), linked, N-acetylglucosamine substituted (EC 2.7.8.-), encoded by CHU_RS00880 and CHU_RS14045.
- ATP + CoA + fa1 → PPi + AMP + fa1coa in the cytosol. FACOAL140(ISO) (EC 6.2.1.3), encoded by CHU_RS17450.
- H2O + alpha-Methyl-D-glucoside ⇌ D-Glucose + Methanol in the cytosol. beta-glucosidase (methyl-alpha-D-glucoside) (EC 3.2.1.21), encoded by CHU_RS11075 and CHU_RS11095 and CHU_RS17360.
- H2O + beta-Methylglucoside ⇌ D-Glucose + Methanol in the cytosol. beta-glucosidase (EC 3.2.1.21), encoded by CHU_RS11075 and CHU_RS11095 and CHU_RS17360.
- NADH + H+ + 4-methyl-trans-pent-2-enoyl-ACP → NAD + 4-methyl-pentanoyl-ACP in the cytosol. 4-methyl-trans-pent-2-enoyl-ACP:NAD+ oxidoreductase (A-specific) (EC 1.3.1.0), encoded by CHU_RS14635 and CHU_RS05325.
- Malonyl-acyl-carrierprotein- + 4-methyl-pentanoyl-ACP → CO2 + ACP + 6-methyl-3-oxo-heptanoyl-ACP in the cytosol. 4-methyl-pentanoyl-ACP:malonyl-[acyl-carrier-protein] C-acyltransferase (decarboxylating) (EC 2.3.1.0), encoded by CHU_RS01940 and CHU_RS13925 and CHU_RS06800 and CHU_RS07900 and CHU_RS09260 and CHU_RS07715 and CHU_RS10320 and CHU_RS10335.
- NADPH + H+ + 6-methyl-3-oxo-heptanoyl-ACP ⇌ NADP + 6-methyl-3-hydroxy-heptanoyl-ACP in the cytosol. 6-methyl-3-oxo-heptanoyl-ACP:NADP+ oxidoreductase (EC 1.1.1.0), encoded by CHU_RS10330 and CHU_RS01665 and CHU_RS10315 and CHU_RS10360 and CHU_RS05300 and CHU_RS01935.
- NADH + H+ + 12-methyl-trans-tridec-2-enoyl-ACP → NAD + 12-methyl-tridecanoyl-ACP in the cytosol. 12-methyl-trans-tridec-2-enoyl-ACP:NAD+ oxidoreductase (A-specific) (EC 1.3.1.0), encoded by CHU_RS14635 and CHU_RS05325.
- Malonyl-acyl-carrierprotein- + 12-methyl-tridecanoyl-ACP → CO2 + ACP + 14-methyl-3-oxo-pentadecanoyl-ACP in the cytosol. 12-methyl-tridecanoyl-ACP:malonyl-[acyl-carrier-protein] C-acyltransferase (decarboxylating) (EC 2.3.1.0), encoded by CHU_RS01940 and CHU_RS13925 and CHU_RS06800 and CHU_RS07900 and CHU_RS09260 and CHU_RS07715 and CHU_RS10320 and CHU_RS10335.
- NADPH + H+ + 14-methyl-3-oxo-pentadecanoyl-ACP ⇌ NADP + 14-methyl-3-hydroxy-pentadecanoyl-ACP in the cytosol. 14-methyl-3-oxo-pentadecanoyl-ACP:NADP+ oxidoreductase (EC 1.1.1.0), encoded by CHU_RS10330 and CHU_RS01665 and CHU_RS10315 and CHU_RS10360 and CHU_RS05300 and CHU_RS01935.
- H2O + Glycerone-phosphate → Phosphate + Glycerone in the cytosol. Glycerone phosphate phosphohydrolase (alkaline optimum) (EC 3.1.3.1, 3.1.3.2), encoded by CHU_RS18765 and CHU_RS19005.
- H+ + Glycerol-3-phosphate + Palmitoyl-CoA → CoA + 1-hexadecanoyl-sn-glycerol 3-phosphate in the cytosol. glycerol-3-phosphate: acyl-coa acyltransferase (16:0) (EC 2.3.1.15), encoded by CHU_RS07905 and CHU_RS15935.
- Palmitoyl-CoA + 1-hexadecanoyl-sn-glycerol 3-phosphate → CoA + 1,2-dihexadecanoyl-sn-glycerol 3-phosphate in the cytosol. palmitoyl-1-acylglycerol-3-phosphate O-acyltransferase (EC 2.3.1.51), encoded by CHU_RS13755 and CHU_RS13095.
- ATP + CoA + fa11 → PPi + AMP + fa11coa in the cytosol. FACOAL170(ISO) (EC 6.2.1.3), encoded by CHU_RS17450.
- 24 UDP-N-acetylglucosamine + Stearoyllipoteichoic acid (n=24), linked, unsubstituted ⇌ 24 UDP + Stearoyllipoteichoic acid (n=24), linked, N-acetyl-D-glucosamine in the cytosol. stearoyl-lipoteichoic acid synthesis (n=24), linked, N-acetylglucosamine substituted (EC 2.7.8.-), encoded by CHU_RS00880 and CHU_RS14045.
- ATP + CoA + fa3 → PPi + AMP + fa3coa in the cytosol. FACOAL150(ISO) (EC 6.2.1.3), encoded by CHU_RS17450.
- NAD + Dihydrolipoamide ⇌ NADH + H+ + Lipoamide in the cytosol. Dihydrolipoamide:NAD+ oxidoreductase (EC 1.8.1.4), encoded by CHU_RS05305 or (CHU_RS05305 and CHU_RS16825) or CHU_RS16340.
- 24 UDP-N-acetylglucosamine + Isohexadecanoyllipoteichoic acid (n=24), linked, unsubstituted ⇌ 24 UDP + Isohexadecanoyllipoteichoic acid (n=24), linked, N-acetyl-D-glucosamine in the cytosol. isohexadecanoyl-lipoteichoic acid synthesis (n=24), linked, N-acetylglucosamine substituted (EC 2.7.8.-), encoded by CHU_RS00880 and CHU_RS14045.
- NADH + H+ + 8-methyl-trans-non-2-enoyl-ACP → NAD + 8-methyl-nonanoyl-ACP in the cytosol. 8-methyl-trans-non-2-enoyl-ACP:NAD+ oxidoreductase (A-specific) (EC 1.3.1.0), encoded by CHU_RS14635 and CHU_RS05325.
- Malonyl-acyl-carrierprotein- + 8-methyl-nonanoyl-ACP → CO2 + ACP + 10-methyl-3-oxo-undecanoyl-ACP in the cytosol. 8-methyl-nonanoyl-ACP:malonyl-[acyl-carrier-protein] C-acyltransferase (decarboxylating) (EC 2.3.1.0), encoded by CHU_RS01940 and CHU_RS13925 and CHU_RS06800 and CHU_RS07900 and CHU_RS09260 and CHU_RS07715 and CHU_RS10320 and CHU_RS10335.
- NADPH + H+ + 10-methyl-3-oxo-undecanoyl-ACP ⇌ NADP + 10-methyl-3-hydroxy-undecanoyl-ACP in the cytosol. 10-methyl-3-oxo-undecanoyl-ACP:NADP+ oxidoreductase (EC 1.1.1.0), encoded by CHU_RS10330 and CHU_RS01665 and CHU_RS05300 and CHU_RS10315 and CHU_RS10360 and CHU_RS01935.
- Phosphate + Glycogen ⇌ Glucose-1-phosphate + glycogen(n-1) in the cytosol. 1,4-alpha-glucan-branching enzyme, encoded by CHU_RS01575.
- H2O + 5-Hydroxyisourate → CO2 + H+ + Allantoin in the cytosol. rxn04133, no gene assigned.
- H2O + Acetamide → NH3 + Acetate in the cytosol. Acetamide amidohydrolase (EC 3.5.1.4), encoded by CHU_RS03420 and CHU_RS12230.
- 24 UDP-N-acetylglucosamine + Myristoyllipoteichoic acid (n=24), linked, unsubstituted ⇌ 24 UDP + Myristoyllipoteichoic acid (n=24), linked, N-acetyl-D-glucosamine in the cytosol. myristoyl-lipoteichoic acid synthesis (n=24), linked, N-acetylglucosamine substituted (EC 2.7.8.-), encoded by CHU_RS00880 and CHU_RS14045.
- NADP + Protein dithiol ⇌ NADPH + H+ + Protein disulfide in the cytosol. protein-dithiol:NADP+ oxidoreductase (EC 1.8.1.8), encoded by CHU_RS16885 and CHU_RS16880.
- NADH + H+ + trans-Octodec-2-enoyl-ACP → NAD + Octodecanoyl-ACP in the cytosol. trans-Octodec-2-enoyl-ACP:NAD+ oxidoreductase (A-specific) (EC 1.3.1.0), encoded by CHU_RS14635 and CHU_RS05325.
- O2 + 2 Isobutyryl-CoA → 2 H2O + 2 Methacrylyl-CoA in the cytosol. 2-Methylpropanoyl-CoA:oxygen 2,3-oxidoreductase (EC 1.3.99.2), encoded by CHU_RS16510 and CHU_RS17420 and CHU_RS18585.
- 24 UDP-N-acetylglucosamine + Isotetradecanoyllipoteichoic acid (n=24), linked, unsubstituted ⇌ 24 UDP + Isotetradecanoyllipoteichoic acid (n=24), linked, N-acetyl-D-glucosamine in the cytosol. isotetradecanoyl-lipoteichoic acid synthesis (n=24), linked, N-acetylglucosamine substituted (EC 2.7.8.-), encoded by CHU_RS00880 and CHU_RS14045.
- Isopentenyldiphosphate + all-trans-Heptaprenyl diphosphate → PPi + H+ + Farnesylfarnesylgeraniol in the cytosol. rxn12008 (EC 2.5.1.-), no gene assigned.
- O2 + 2-Octaprenyl-6-methoxyphenol → H2O + 2-Octaprenyl-6-methoxy-1,4-benzoquinone in the cytosol. 2-octaprenyl-6-methoxyphenol hydroxylase, no gene assigned.
- O2 + 2 2-Octaprenylphenol → 2 2-Octaprenyl-6-hydroxyphenol in the cytosol. 2-octaprenylphenol hydroxylase, no gene assigned.
- H2O + trdox + Peptide-L-methionine ⇌ trdrd + Peptide-L-methionine (R)-S-oxide in the cytosol. peptide-methionine:thioredoxin-disulfide S-oxidoreductase (EC 1.8.4.12), encoded by CHU_RS03700.
- H2O2 + trdrd → 2 H2O + trdox in the cytosol. hydrogen peroxide reductase (thioredoxin) (EC 1.11.1.-), encoded by CHU_RS00470 and CHU_RS16240 and CHU_RS06590 and CHU_RS17275 and CHU_RS17670.
- TPP + ALCTT ⇌ Pyruvate + 2-Hydroxyethyl-ThPP in the cytosol. 2-Acetolactate pyruvate-lyase (carboxylating) (EC 2.2.1.6), encoded by CHU_RS18205.
- 2-Oxobutyrate + 2-Hydroxyethyl-ThPP ⇌ TPP + 2-Aceto-2-hydroxybutanoate in the cytosol. (S)-2-Aceto-2-hydroxybutanoate pyruvate-lyase (carboxylating) (EC 2.2.1.6), encoded by CHU_RS18205.